EMBL GEMs Nostoc azollae 0708: Inorganic Ion Transport and Metabolism
Organism: Nostoc azollae 0708
22 reactions and 28 genes.
The model file names no subsystems; reactions are grouped by the subsystem or pathway that their identifiers have in BiGG, VMH, KEGG or MetaCyc, so a group may be only a fragment of its pathway.

1. Calcium (Ca+2) transport out via proton antiport (periplasm) (CA2t3pp)
   Calcium [cytosol] + H+ [periplasm] → H+ [cytosol] + Calcium [periplasm]
   Genes: WP_013191384.1

2. Chloride transport out via proton antiport (2:1) (periplasm) (CLt3_2pp)
   H+ [cytosol] + 2 Chloride [periplasm] → 2 Chloride [cytosol] + H+ [periplasm]
   Genes: WP_013190991.1 or WP_013191204.1

3. Cobalt (Co+2) transport out via proton antiport (periplasm) (COBALT2t3pp)
   Co2+ [cytosol] + H+ [periplasm] → H+ [cytosol] + Co2+ [periplasm]
   Genes: WP_013191548.1

4. FMNH2-dependent monooxygenase (methanesulfonate) (FDMO2), EC 1.14.14.5
   Reduced FMN + Methanesulfonate + O2 → Formaldehyde + FMN + H+ + H2O + Sulfite  (cytosol)

5. Magnesium (Mg+2) transport in/out via proton antiport (periplasm) (MG2t3_2pp)
   2 H+ [cytosol] + Magnesium [periplasm] ⇌ Magnesium [cytosol] + 2 H+ [periplasm]

6. Magnesium (Mg+2) ABC transporter (ubtake, periplasm) (MG2uabcpp), EC 3.6.3.2
   ATP [cytosol] + H2O [cytosol] + Magnesium [periplasm] → ADP [cytosol] + H+ [cytosol] + Magnesium [cytosol] + Phosphate [cytosol]
   Genes: WP_013190704.1 or WP_013190915.1

7. Manganese (Mn+2) transport out via proton antiport (periplasm) (MN2t3pp)
   Mn2+ [cytosol] + H+ [periplasm] → H+ [cytosol] + Mn2+ [periplasm]
   Genes: WP_013191548.1

8. Sodium transport out via proton antiport (cytoplasm to periplasm) (NAt3pp)
   Sodium [cytosol] + H+ [periplasm] → H+ [cytosol] + Sodium [periplasm]
   Genes: WP_013190366.1 or WP_013190661.1 or WP_013191462.1 or WP_013191528.1 or WP_041639454.1

9. Ammonia reversible transport (periplasm) (NH4tpp)
   Ammonium [periplasm] ⇌ Ammonium [cytosol]
   Genes: none (spontaneous)

10. NO transport (diffusion) (NOtpp)
   Nitric oxide [periplasm] ⇌ Nitric oxide [cytosol]
   Genes: none (spontaneous)

11. O2 transport via diffusion (periplasm) (O2tpp)
   O2 [periplasm] ⇌ O2 [cytosol]
   Genes: none (spontaneous)

12. Phosphate transport via ABC system (uptake, periplasm) (PIuabcpp), EC 3.6.3.27
   ATP [cytosol] + H2O [cytosol] + Phosphate [periplasm] → ADP [cytosol] + H+ [cytosol] + 2 Phosphate [cytosol]
   Genes: WP_013191310.1 and WP_013191311.1 and WP_013191312.1 and WP_013191313.1

13. Salmochelin S4 Fe III transport via ABC system periplasm (SALCHS4FEabcpp)
   ATP [cytosol] + H2O [cytosol] + Salmochelin-S4-Fe-III [periplasm] → ADP [cytosol] + H+ [cytosol] + Phosphate [cytosol] + Salmochelin-S4-Fe-III [cytosol]

14. Salmochelin S4 Fe III reduction Fe III unloading (SALCHS4FER1)
   Flavin adenine dinucleotide reduced + 2 Salmochelin-S4-Fe-III → Flavin adenine dinucleotide oxidized + 2 Fe2+ + 2 H+ + 2 Salmochelin-S4  (cytosol)

15. Salmochelin S4 transport secretion periplasm (SALCHS4tex)
   H+ [periplasm] + Salmochelin-S4 [periplasm] → H+ [cytosol] + Salmochelin-S4 [extracellular space]

16. Sulfate transport via ABC system (periplasm) (SULabcpp), EC 3.6.3.25
   ATP [cytosol] + H2O [cytosol] + Sulfate [periplasm] → ADP [cytosol] + H+ [cytosol] + Phosphate [cytosol] + Sulfate [cytosol]
   Genes: WP_013192218.1 and WP_013192219.1 and WP_013192220.1 and WP_013192513.1

17. Potassium transport in via proton symport (periplasm) (Kt2pp)
   H+ [periplasm] + Potassium [periplasm] → H+ [cytosol] + Potassium [cytosol]
   Genes: WP_013190663.1 or WP_013191810.1 or (WP_013191454.1 and WP_013192103.1 and WP_013192104.1)

18. Potassium transport out via proton antiport (periplasm) (Kt3pp)
   Potassium [cytosol] + H+ [periplasm] → H+ [cytosol] + Potassium [periplasm]
   Genes: WP_013190672.1

19. Nickle (Ni+2) transport out via proton antiport (periplasm) (NI2t3pp)
   Nickel [cytosol] + H+ [periplasm] → H+ [cytosol] + Nickel [periplasm]
   Genes: WP_013191548.1

20. Nickel transport via ABC system (uptake, periplasm) (NI2uabcpp), EC 3.6.3.24
   ATP [cytosol] + H2O [cytosol] + Nickel [periplasm] → ADP [cytosol] + H+ [cytosol] + Nickel [cytosol] + Phosphate [cytosol]
   Genes: WP_013190920.1 and WP_013190921.1 and WP_013190922.1

21. Zinc (Zn+2) transport out via proton antiport (periplasm) (ZN2t3pp)
   Zinc [cytosol] + H+ [periplasm] → H+ [cytosol] + Zinc [periplasm]
   Genes: WP_013191548.1

22. Zinc transport in via permease (no H+) (ZN2tpp)
   Zinc [periplasm] → Zinc [cytosol]